Oxidative Phosphorylation in Thermus brockianus
Subsystem of KBase model GCF_001880325.1, a genome-scale metabolic model of Thermus brockianus. It holds 10 reactions and 17 genes.
The model file names no subsystems; reactions are grouped by the subsystem or pathway that their identifiers have in BiGG, VMH, KEGG or MetaCyc, so a group may be only a fragment of its pathway.

1. succinate dehyrdogenase (rxn10126_c0)
   FADH2 + Ubiquinone-8 → FAD + H+ + Ubiquinol-8  (cytosol)
   Genes: (A0O31_RS08740 and A0O31_RS08745) or A0O31_RS08730 or A0O31_RS08735

2. quinone reductase (rxn08976_c0), EC 1.6.5.2, 1.6.5.3
   NADH + H+ + 2-Demethylmenaquinone 8 → NAD + 2-Demethylmenaquinol 8  (cytosol)
   Genes: A0O31_RS08110

3. NADH dehydrogenase (demethylmenaquinone-8 & 2.8 protons) (rxn10124_c0), EC 1.6.5.3
   NADH [cytosol] + 3.8 H+ [cytosol] + 2-Demethylmenaquinone 8 [cytosol] ⇌ NAD [cytosol] + 2.8 H+ [extracellular space] + 2-Demethylmenaquinol 8 [cytosol]
   Genes: A0O31_RS09240 or A0O31_RS04965

4. NAD(P) transhydrogenase (rxn10125_c0), EC 1.6.1.1
   NADH [cytosol] + NADP [cytosol] + 2 H+ [extracellular space] ⇌ NAD [cytosol] + NADPH [cytosol] + 2 H+ [cytosol]
   Genes: A0O31_RS04070 and A0O31_RS04080 and A0O31_RS04075

5. Nitrate reductase (Ubiquinol-8) (rxn10120_c0), EC 1.7.99.4
   2 H+ [cytosol] + Nitrate [cytosol] + Ubiquinol-8 [cytosol] → H2O [cytosol] + 2 H+ [extracellular space] + Nitrite [cytosol] + Ubiquinone-8 [cytosol]
   Genes: A0O31_RS02020 and A0O31_RS02015 and A0O31_RS02025 and A0O31_RS02010

6. Nitrate reductase (Menaquinol-8) (rxn10121_c0)
   2 H+ [cytosol] + Nitrate [cytosol] + Menaquinol 8 [cytosol] ⇌ H2O [cytosol] + 2 H+ [extracellular space] + Nitrite [cytosol] + Menaquinone 8 [cytosol]
   Genes: A0O31_RS02020 and A0O31_RS02015 and A0O31_RS02025 and A0O31_RS02010

7. NADH dehydrogenase (menaquinone-8 & 0 protons) (rxn08971_c0), EC 1.6.5.3
   NADH + H+ + Menaquinone 8 → NAD + Menaquinol 8  (cytosol)
   Genes: A0O31_RS08110

8. cytochrome oxidase bd (menaquinol-8: 2 protons) (rxn10806_c0)
   0.5 O2 [cytosol] + 2 H+ [cytosol] + Menaquinol 8 [cytosol] → H2O [cytosol] + 2 H+ [extracellular space] + Menaquinone 8 [cytosol]
   Genes: A0O31_RS05195 or A0O31_RS05190 or A0O31_RS08730

9. NADH dehydrogenase (menaquinone-8 & 2 protons) (rxn10123_c0), EC 1.6.5.3
   NADH [cytosol] + 3 H+ [cytosol] + Menaquinone 8 [cytosol] → NAD [cytosol] + 2 H+ [extracellular space] + Menaquinol 8 [cytosol]
   Genes: A0O31_RS09240 or A0O31_RS04965

10. glycerol-3-phosphate dehydrogenase (menaquinone-8) (rxn08557_c0), EC 1.1.99.5
   Glycerol-3-phosphate + Menaquinone 8 → Glycerone-phosphate + Menaquinol 8  (cytosol)
   Genes: A0O31_RS07675